Prevotella_melaninogenica_ATCC_25845_SEED_model (Waschina/gapseqEval): Glycolysis / Gluconeogenesis
Organism: Prevotella melaninogenica ATCC 25845
14 reactions and 14 genes.
The model file names no subsystems; reactions are grouped by the subsystem or pathway that their identifiers have in BiGG, VMH, KEGG or MetaCyc, so a group may be only a fragment of its pathway.

1. ATP oxaloacetate carboxy lyase transphosphorylatingphosphoenolpyruvate forming, EC 4.1.1.49
   ATP + Oxaloacetate -> ADP + CO2 + Phosphoenolpyruvate  (cytosol_0)
   Genes: fig|553174.6.peg.1352

2. ITP oxaloacetate carboxy lyase adding ITP phosphoenolpyruvate forming, EC 4.1.1.32
   Oxaloacetate + ITP <-> CO2 + Phosphoenolpyruvate + IDP  (cytosol_0)
   Genes: fig|553174.6.peg.659

3. ATP pyruvate 2 O phosphotransferase, EC 2.7.1.40
   ATP + Pyruvate <-> ADP + Phosphoenolpyruvate + H+  (cytosol_0)
   Genes: fig|553174.6.peg.1447

4. 2 phospho D glycerate hydro lyase phosphoenolpyruvate forming, EC 4.2.1.11
   2-Phospho-D-glycerate <-> H2O + Phosphoenolpyruvate  (cytosol_0)
   Genes: fig|553174.6.peg.764 or fig|553174.6.peg.1040

5. D-Glyceraldehyde-3-phosphate:NAD+ oxidoreductase(phosphorylating), EC 1.2.1.12, 1.2.1.59
   NAD + Phosphate + Glyceraldehyde3-phosphate <-> NADH + H+ + 1,3-Bisphospho-D-glycerate  (cytosol_0)
   Genes: fig|553174.6.peg.919

6. ATP:3-phospho-D-glycerate 1-phosphotransferase, EC 2.7.2.3
   ATP + 3-Phosphoglycerate <-> ADP + 1,3-Bisphospho-D-glycerate  (cytosol_0)
   Genes: fig|553174.6.peg.1944

7. 3 phospho D glycerate 1 2 phosphomutase, EC 5.4.2.1, 5.4.2.4
   H+ + 1,3-Bisphospho-D-glycerate <-> DPG  (cytosol_0)
   Genes: fig|553174.6.peg.939

8. GTP oxaloacetate carboxy lyase adding GTPphosphoenolpyruvate forming, EC 4.1.1.32
   Oxaloacetate + GTP -> CO2 + GDP + Phosphoenolpyruvate  (cytosol_0)
   Genes: fig|553174.6.peg.659

9. D glyceraldehyde 3 phosphate aldose ketose isomerase, EC 5.3.1.1
   Glyceraldehyde3-phosphate <-> Glycerone-phosphate  (cytosol_0)
   Genes: fig|553174.6.peg.469

10. 2-Phospho-D-glycerate 2,3-phosphomutase, EC 5.4.2.1, 5.4.2.11, 5.4.2.12
   2-Phospho-D-glycerate <-> 3-Phosphoglycerate  (cytosol_0)
   Genes: fig|553174.6.peg.193

11. alpha-D-Glucose 1-phosphate 1,6-phosphomutase, EC 5.4.2.2, 5.4.2.5
   Glucose-1-phosphate <-> D-glucose-6-phosphate  (cytosol_0)
   Genes: fig|553174.6.peg.1873 or fig|553174.6.peg.1031

12. alpha-D-Glucose 6-phosphate ketol-isomerase, EC 5.1.3.15, 5.3.1.9
   D-glucose-6-phosphate <-> beta-D-Glucose 6-phosphate  (cytosol_0)
   Genes: fig|553174.6.peg.1032

13. beta-D-Glucose 6-phosphate ketol-isomerase, EC 5.3.1.9
   beta-D-Glucose 6-phosphate <-> D-fructose-6-phosphate  (cytosol_0)
   Genes: fig|553174.6.peg.1032

14. D glucose 1 epimerase, EC 5.1.3.3
   D-Glucose <-> beta-D-Glucose  (cytosol_0)
   Genes: fig|553174.6.peg.1453

Genes: fig|553174.6.peg.1352, fig|553174.6.peg.659, fig|553174.6.peg.1447, fig|553174.6.peg.919, fig|553174.6.peg.1032, fig|553174.6.peg.469, fig|553174.6.peg.1944, fig|553174.6.peg.193, fig|553174.6.peg.764, fig|553174.6.peg.1040, fig|553174.6.peg.939, fig|553174.6.peg.1873, fig|553174.6.peg.1031, fig|553174.6.peg.1453